# RNA degradation - Cutibacterium acnes KCOM 1861 (= ChDC B594)
KEGG pathway cacn03018
Organism: Cutibacterium acnes KCOM 1861 (= ChDC B594) (Prokaryotes > Bacteria > Actinomycetota > Cutibacterium)
Genes are placed on KEGG's reference pathway by orthology. The organism may not use every step.
Class: Genetic Information Processing > Folding, sorting and degradation

[Genes]
  RN83_04670: ribonuclease [K08300; EC 3.1.26.12]
  eno (RN83_03240): enolase [K01689; EC 4.2.1.11]
  RN83_07830: polynucleotide phosphorylase [K00962; EC 2.7.7.8]
  RN83_04965: recombinase RecQ [K03654; EC 5.6.2.4]
  RN83_06650: transcription termination factor Rho [K03628]
  RN83_05430: ribonuclease [K18682; EC 3.1.-.-]
  RN83_07810: ribonuclease [K12574; EC 3.1.-.-]
  RN83_11635: 6-phosphofructokinase [K00850; EC 2.7.1.11]
  dnaK (RN83_10505): molecular chaperone DnaK [K04043]
  groEL (RN83_02755): molecular chaperone GroEL [K04077; EC 5.6.1.7]
  groEL (RN83_09185): molecular chaperone GroEL [K04077; EC 5.6.1.7]
  RN83_02190: polyphosphate kinase [K00937; EC 2.7.4.1]
  RN83_06305: polyphosphate kinase [K22468; EC 2.7.4.34]
  RN83_00130: RNA nucleotidyltransferase [K00974; EC 2.7.7.72, 3.1.3.-, 3.1.4.-]
